One subsystem of AGORA2 Escherichia coli KTE96, a genome-scale metabolic model of Escherichia coli KTE96, version 2.01: 14 reactions and 15 genes.

reaction | equation | compartment | EC | gene rule | PMID
Erythrose 4-phosphate dehydrogenase | D-Erythrose 4-phosphate + H2O + NAD+ <-> 4-Phospho-D-erythronate + 2 H+ + NADH | cytosol | 1.2.1.72 | 1182697.3.4035.peg | -
Erythronate 4-phosphate (4per) dehydrogenase | 4-Phospho-D-erythronate + NAD+ <-> H+ + NADH + 2-Oxo-3-hydroxy-4-phosphobutanoate | cytosol | 1.1.1.290 | 1182697.3.1937_4.peg or 1182697.3.419_3.peg or 1182697.3.904_4.peg | -
O-Phospho-4-hydroxy-L-threonine:2-oxoglutarate aminotransferase | L-glutamate + 2-Oxo-3-hydroxy-4-phosphobutanoate <-> 2-Oxoglutarate + O-Phospho-4-hydroxy-L-threonine | cytosol | 2.6.1.52 | 1182697.3.3386.peg | -
4-Hydroxy-L-threonine synthase | H2O + O-Phospho-4-hydroxy-L-threonine -> 4-Hydroxy-L-threonine + phosphate | cytosol | 4.2.3.1 | A1WG_RS09180 | -
NAD-dependent threonine 4-phosphate dehydrogenase | NAD+ + O-Phospho-4-hydroxy-L-threonine <-> 2-Amino-3-oxo-4-phosphonooxybutyrate + H+ + NADH | cytosol | 1.1.1.262 | 1182697.3.2519_6.peg | -
pyridoxine 5-phosphate synthase | 3-Amino-2-oxopropyl phosphate + 1-deoxy-D-xylulose 5-phosphate -> 2 H2O + H+ + Pyridoxine 5-phosphate + phosphate | cytosol | 2.6.99.2 | 1182697.3.608.peg | -
Pyridoxine 5-Phosphate Oxidase | O2 + Pyridoxine 5-phosphate -> Hydrogen peroxide + Pyridoxal 5-phosphate | cytosol | 1.4.3.5 | 1182697.3.3870.peg | -
Pyridoxal 5-Phosphate Phosphatase | H2O + Pyridoxal 5-phosphate -> phosphate + Pyridoxal | cytosol | 3.1.3.74 | 1182697.3.3222_16.peg | -
Pyridoxal Kinase | ATP + Pyridoxal -> ADP + H+ + Pyridoxal 5-phosphate | cytosol | 2.7.1.35 | 1182697.3.3872_11.peg or 1182697.3.485_11.peg | -
pyridoxine 5-phosphate oxidase (anaerboic | NAD+ + Pyridoxine 5-phosphate -> H+ + NADH + Pyridoxal 5-phosphate | cytosol | 1.4.3.5 | - | -
Pyridoxine biosynthesis glutamine amidotransferase | Glyceraldehyde 3-phosphate + L-glutamine + D-ribulose 5-phosphate(2-) -> L-glutamate + 3 H2O + H+ + phosphate + Pyridoxal 5-phosphate | cytosol | 2.4.2.- | - | -
Pyridoxamine Kinase | ATP + Pyridoxamine -> ADP + H+ + Pyridoxamine 5-phosphate | cytosol | 2.7.1.35 | A1WG_RS02480 or A1WG_RS18870 | -
Pyridoxamine 5-Phosphate Oxidase | H2O + O2 + Pyridoxamine 5-phosphate -> Hydrogen peroxide + Ammonium + Pyridoxal 5-phosphate | cytosol | 1.4.3.5 | A1WG_RS02490 | -
Pyridoxine Kinase | ATP + Pyridoxine -> ADP + H+ + Pyridoxine 5-phosphate | cytosol | 2.7.1.35 | A1WG_RS18870 or A1WG_RS02480 | -

Subsystem: Vitamin B6 metabolism